Pathway: Lysine degradation - Xylella fastidiosa Temecula1
KEGG pathway xft00310
Organism: Xylella fastidiosa Temecula1 (Prokaryotes > Bacteria > other Gammaproteobacteria > Xylella)
The steps and any description are KEGG's general ones. This genome's genes are matched to them by orthology.
Class: Metabolism > Amino acid metabolism

Reactions:
[Dihydrolipoyllysine-residue succinyltransferase] S-glutaryldihydrolipoyllysine => Glutaryl-CoA. Glutaryl-CoA + Enzyme N6-(dihydrolipoyl)lysine <=> CoA + [Dihydrolipoyllysine-residue succinyltransferase] S-glutaryldihydrolipoyllysine (R02571, EC 2.3.1.61). Catalysed by 2-oxoglutarate dehydrogenase E2 component (dihydrolipoamide succinyltransferase): sucB (PD_0759).
Enzyme N6-(dihydrolipoyl)lysine => Enzyme N6-(lipoyl)lysine. Enzyme N6-(dihydrolipoyl)lysine + NAD+ <=> Enzyme N6-(lipoyl)lysine + NADH + H+ (R07618, EC 1.8.1.4). Catalysed by dihydrolipoyl dehydrogenase: lpd (PD_0758), lpdA (PD_1810).

Compounds on the reference map, across all species:
Acetyl-CoA; 2-Oxoglutarate; Glycine; Succinate; L-Lysine; Thiamin diphosphate; Butanoyl-CoA; Acetoacetate; 2-Oxoadipate; Acetoacetyl-CoA; L-Pipecolate; 5-Aminopentanoate; N6-(L-1,3-Dicarboxypropyl)-L-lysine; (S)-2,3,4,5-Tetrahydropyridine-2-carboxylate; Carnitine; Glutarate; Glutaryl-CoA; D-Lysine; Crotonoyl-CoA; L-2-Aminoadipate; 5-Aminopentanamide; (R)-2-Hydroxyglutarate; (3S)-3,6-Diaminohexanoate; (S)-3-Hydroxybutanoyl-CoA; 4-Trimethylammoniobutanal; 4-Trimethylammoniobutanoate; (3S,5S)-3,5-Diaminohexanoate; Procollagen 5-hydroxy-L-lysine; (3S)-3-Hydroxy-N6,N6,N6-trimethyl-L-lysine; Cadaverine; Protein lysine; N6-Acetyl-L-lysine; 5-Acetamidopentanoate; (S)-2-Hydroxyglutarate; 6-Amino-2-oxohexanoate; 5-Oxopentanoate; 5-Phosphooxy-L-lysine; (S)-5-Amino-3-oxohexanoic acid; N6,N6,N6-Trimethyl-L-lysine; D-Lysopine; L-2-Aminoadipate 6-semialdehyde; Delta1-Piperideine-2-carboxylate; 5-(D-Galactosyloxy)-L-lysine-procollagen; (2R,5S)-2,5-Diaminohexanoate; L-3-Aminobutyryl-CoA; Protein N6-methyl-L-lysine; Protein N6,N6-dimethyl-L-lysine; Protein N6,N6,N6-trimethyl-L-lysine; 6-Acetamido-2-oxohexanoate; 2-Amino-5-oxohexanoate; [Dihydrolipoyllysine-residue succinyltransferase] S-glutaryldihydrolipoyllysine; 5-Aminopentanal; Enzyme N6-(lipoyl)lysine; Enzyme N6-(dihydrolipoyl)lysine; L-Hydroxylysine; 4-Carboxy-1-hydroxybutyryl-ThPP

Related pathways:
Citrate cycle (TCA cycle); Lysine biosynthesis; Biotin metabolism
